One subsystem of Path2Models BMID000000141628, a genome-scale metabolic model of Corynebacterium diphtheriae (strain HC01): 1 reaction and 1 gene.
The model assigns no subsystems; reactions are grouped by the KEGG pathway of their KEGG reaction, so a group may be only a fragment of its pathway. Arrows are two-way because the pipeline did not curate directions.

1. FMNH2:NAD+ oxidoreductase, EC 1.5.1.-, 1.5.1.29, 1.5.1.39, 1.5.1.41, 1.5.1.42
   2 H(+) + NADH(2-) + flavin mononucleotide ⇌ FMNH2 + NAD(+)  (intracellular)
   Genes: CDHC01_1382

Subsystem: Biosynthesis of type II polyketide products